Biosynthesis of vancomycin group antibiotics in Rhizobium sp. (strain NGR234)
Subsystem of Path2Models BMID000000141777, a genome-scale metabolic model of Rhizobium sp. (strain NGR234). It holds 1 reaction and 7 genes.
The model assigns no subsystems; reactions are grouped by the KEGG pathway of their KEGG reaction, so a group may be only a fragment of its pathway. Arrows are two-way because the pipeline did not curate directions.

1. dTDPglucose 4,6-hydro-lyase (MNXR5009_i), EC 4.2.1.46
   H2O + dTDP-4-dehydro-6-deoxy-alpha-D-glucose <-> dTDP-alpha-D-glucose  (intracellular)
   Genes: NGR_a03580 or NGR_b17850 or MetaCyc_GBYN_4003_MONOMER or MetaCyc_GBYN_5478_MONOMER or MetaCyc_GBYN_5909_MONOMER or MetaCyc_GBYN_842_MONOMER or MetaCyc_GBYN_6409_MONOMER